# Microbial metabolism in diverse environments - Nitrospirillum viridazoti (part 2 of 2)
KEGG pathway nao01120
Organism: Nitrospirillum viridazoti (Prokaryotes > Bacteria > Alphaproteobacteria > Nitrospirillum)
Projected from a reference pathway through KEGG orthologs, so not all of it need apply to this organism.

## Further reactions
* 2-Phospho-D-glycerate <=> 3-Phospho-D-glycerate (R01518, EC 5.4.2.12). Catalysed by 2,3-bisphosphoglycerate-independent phosphoglycerate mutase: Y958_03045.
* alpha-D-Glucose 6-phosphate <=> beta-D-Fructose 6-phosphate (R02740, EC 5.3.1.9). Catalysed by glucose-6-phosphate isomerase: Y958_03350.
* Homogentisate <=> 4-Maleylacetoacetate. Homogentisate + Oxygen <=> 4-Maleylacetoacetate (R02519, EC 1.13.11.5). Catalysed by homogentisate 1,2-dioxygenase: Y958_16200.
* 4-Maleylacetoacetate <=> 4-Fumarylacetoacetate (R03181, EC 5.2.1.2). Catalysed by maleylacetoacetate isomerase: maiA (Y958_00685), maiA (Y958_12105).
* 2,5-Dihydroxybenzoate <=> Maleylpyruvate. 2,5-Dihydroxybenzoate + Oxygen <=> Maleylpyruvate (R02656, EC 1.13.11.4). Catalysed by gentisate 1,2-dioxygenase: Y958_15160.
* 3-Fumarylpyruvate <=> Fumarate + Pyruvate. 3-Fumarylpyruvate + H2O <=> Fumarate + Pyruvate (R01085, EC 3.7.1.20). Catalysed by fumarylpyruvate hydrolase: Y958_19730.
* 4-Hydroxybenzoate <=> Phenol. 4-Hydroxybenzoate <=> Phenol + CO2 (R01238, EC 4.1.1.61). Catalysed by flavin prenyltransferase: Y958_09845.
* 3,4-Dihydroxybenzoate <=> 3-Carboxy-cis,cis-muconate. 3,4-Dihydroxybenzoate + Oxygen <=> 3-Carboxy-cis,cis-muconate (R01631, EC 1.13.11.3). Catalysed by protocatechuate 3,4-dioxygenase, alpha subunit: pcaG (Y958_23400); protocatechuate 3,4-dioxygenase, beta subunit: pcaH (Y958_23395).
* Formate <=> CO2. Formate + NAD+ <=> H+ + CO2 + NADH (R00519, EC 1.17.1.9). Catalysed by formate dehydrogenase major subunit: fdnG (Y958_18885), Y958_18890, Y958_22525; formate dehydrogenase iron-sulfur subunit: fdxH (Y958_18880), Y958_22520; formate dehydrogenase subunit delta: Y958_22535; formate dehydrogenase subunit gamma: Y958_18875, Y958_22515.
* 4-Hydroxybenzoate <=> 3,4-Dihydroxybenzoate. 4-Hydroxybenzoate + Oxygen + NADPH + H+ <=> 3,4-Dihydroxybenzoate + NADP+ + H2O (R01298, EC 1.14.13.2). Catalysed by p-hydroxybenzoate 3-monooxygenase: pobA (Y958_23440).
* 4-Hydroxybenzoate <=> 4-Hydroxybenzoyl-CoA. 4-Hydroxybenzoyl-CoA + H2O <=> 4-Hydroxybenzoate + CoA (R01301, EC 3.1.2.23). Catalysed by 4-hydroxybenzoyl-CoA thioesterase: Y958_15245.
* S-(Hydroxymethyl)glutathione <=> S-Formylglutathione. S-(Hydroxymethyl)glutathione + NAD+ <=> S-Formylglutathione + NADH + H+ (R06983, EC 1.1.1.284). Catalysed by S-(hydroxymethyl)glutathione dehydrogenase / alcohol dehydrogenase: Y958_19165.
* S-Formylglutathione <=> Formate. S-Formylglutathione + H2O <=> Formate + Glutathione (R00527, EC 3.1.2.12). Catalysed by S-formylglutathione hydrolase: fghA (Y958_19160).
* 3-Hydroxybenzaldehyde <=> 3-Hydroxybenzoate. 3-Hydroxybenzaldehyde + NAD+ + H2O <=> 3-Hydroxybenzoate + NADH + H+ (R07667, EC 1.2.1.28). Catalysed by benzaldehyde dehydrogenase (NAD): Y958_29915.
* 4-Hydroxybenzaldehyde <=> 4-Hydroxybenzoate. 4-Hydroxybenzaldehyde + NAD+ + H2O <=> 4-Hydroxybenzoate + NADH + H+ (R01293, EC 1.2.1.28). Catalysed by benzaldehyde dehydrogenase (NAD): Y958_29915.
* D-Gluconic acid <=> 2-Keto-D-gluconic acid. D-Gluconic acid + FAD <=> 2-Keto-D-gluconic acid + FADH2 (R01741, EC 1.1.99.3). Catalysed by gluconate 2-dehydrogenase alpha chain: Y958_29560; gluconate 2-dehydrogenase gamma chain: Y958_29555.
* 2-Dehydro-3-deoxy-D-gluconate <=> (4S)-4,6-Dihydroxy-2,5-dioxohexanoate. 2-Dehydro-3-deoxy-D-gluconate + NAD+ <=> (4S)-4,6-Dihydroxy-2,5-dioxohexanoate + NADH + H+ (R01542, EC 1.1.1.127). Catalysed by 2-dehydro-3-deoxy-D-gluconate 5-dehydrogenase: kduD (Y958_07625).
* L-Aspartate 4-semialdehyde <=> (2S,4S)-4-Hydroxy-2,3,4,5-tetrahydrodipicolinate. L-Aspartate 4-semialdehyde + Pyruvate <=> (2S,4S)-4-Hydroxy-2,3,4,5-tetrahydrodipicolinate + H2O (R10147, EC 4.3.3.7). Catalysed by 4-hydroxy-tetrahydrodipicolinate synthase: Y958_06955, Y958_15095, Y958_29885.
* Pimeloyl-CoA <=> 6-Carboxyhex-2-enoyl-CoA. Pimeloyl-CoA + NAD+ <=> 6-Carboxyhex-2-enoyl-CoA + NADH + H+ (R05311, EC 1.3.1.62). Catalysed by pimeloyl-CoA dehydrogenase large subunit: Y958_14840; pimeloyl-CoA dehydrogenase small subunit: Y958_14845.
* 3-Hydroxypimeloyl-CoA <=> 3-Oxopimeloyl-CoA. 3-Hydroxypimeloyl-CoA + NAD+ <=> 3-Oxopimeloyl-CoA + NADH + H+ (R05305, EC 1.1.1.35). Catalysed by 3-hydroxyacyl-CoA dehydrogenase / enoyl-CoA hydratase / 3-hydroxybutyryl-CoA epimerase: Y958_18470; 3-hydroxyacyl-CoA dehydrogenase: Y958_02730, Y958_14360, Y958_14865, Y958_16430.
* 3-Oxopimeloyl-CoA <=> Glutaryl-CoA. 3-Oxopimeloyl-CoA + CoA <=> Glutaryl-CoA + Acetyl-CoA (R05586, EC 2.3.1.16). Catalysed by acetyl-CoA acyltransferase: Y958_14765, Y958_02725.
* Xanthine <=> Urate. Xanthine + NAD+ + H2O <=> Urate + NADH + H+ (R02103, EC 1.17.1.4). Catalysed by xanthine dehydrogenase YagR molybdenum-binding subunit: Y958_24695, Y958_29535; xanthine dehydrogenase YagS FAD-binding subunit: Y958_24690, Y958_29530; xanthine dehydrogenase small subunit: xdhA (Y958_22370); xanthine dehydrogenase large subunit: xdhB (Y958_22375); xanthine dehydrogenase YagT iron-sulfur-binding subunit: Y958_24685, Y958_29525.
* 5-Hydroxyisourate <=> 5-Hydroxy-2-oxo-4-ureido-2,5-dihydro-1H-imidazole-5-carboxylate. 5-Hydroxyisourate + H2O <=> 5-Hydroxy-2-oxo-4-ureido-2,5-dihydro-1H-imidazole-5-carboxylate (R06601, EC 3.5.2.17). Catalysed by 5-hydroxyisourate hydrolase: uraH (Y958_22365).
* (S)-Allantoin <=> Allantoate. (S)-Allantoin + H2O <=> Allantoate (R02425, EC 3.5.2.5). Catalysed by allantoinase: Y958_22360.
* Urea <=> HCO3- + Ammonia. Urea + 2 H2O <=> HCO3- + 2 Ammonia (R13420, EC 3.5.1.5). Catalysed by urease subunit alpha: ureC (Y958_22440); urease subunit beta: Y958_22435; urease subunit gamma: Y958_22430.
* Ammonia <=> L-Glutamine. ATP + L-Glutamate + Ammonia <=> ADP + Orthophosphate + L-Glutamine (R00253, EC 6.3.1.2). Catalysed by glutamine synthetase: Y958_08740, glnA (Y958_20400), Y958_23890.
* Allantoate <=> (S)-Ureidoglycine. Allantoate + H2O <=> (S)-Ureidoglycine + Ammonia + CO2 (R02423, EC 3.5.3.9). Catalysed by allantoate deiminase: Y958_22350.
* Acrylic acid <=> Acrylamide. Acrylic acid + Ammonia <=> Acrylamide + H2O (R05551, EC 3.5.1.4). Catalysed by amidase: Y958_15010.
* 3'-Phosphoadenylyl sulfate <=> Adenylyl sulfate. 3'-Phosphoadenylyl sulfate + H2O <=> Adenylyl sulfate + Orthophosphate (R00508, EC 3.1.3.7). Catalysed by 3'(2'), 5'-bisphosphate nucleotidase: cysQ (Y958_17010).
* O-Succinyl-L-homoserine + Hydrogen sulfide <=> L-Homocysteine + Succinate (R01288, EC 2.5.1.-). Catalysed by O-succinylhomoserine sulfhydrylase: metZ (Y958_00155).
* Hydrogen sulfide <=> Polysulfide. n Hydrogen sulfide + n Quinone <=> Polysulfide + n Hydroquinone (R10152, EC 1.8.5.4). Catalysed by sulfide:quinone oxidoreductase: Y958_24300.
* 3-Oxoadipate <=> 3-Oxoadipyl-CoA. Succinyl-CoA + 3-Oxoadipate <=> Succinate + 3-Oxoadipyl-CoA (R02990, EC 2.8.3.6). Catalysed by 3-oxoadipate CoA-transferase, alpha subunit: Y958_27865; 3-oxoadipate CoA-transferase, beta subunit: Y958_27870.
* Nitrogen <=> Ammonia. 16 ATP + Nitrogen + 8 Reduced ferredoxin + 8 H+ + 16 H2O <=> 16 Orthophosphate + 16 ADP + 8 Oxidized ferredoxin + 2 Ammonia + Hydrogen (R05185, EC 1.18.6.1). Catalysed by nitrogenase molybdenum-iron protein alpha chain: nifD; nitrogenase iron protein NifH: nifH; nitrogenase molybdenum-iron protein beta chain: nifK.
* Thiosulfate <=> Sulfite. Thiosulfate + Cyanide ion <=> Sulfite + Thiocyanate (R01931, EC 2.8.1.1). Catalysed by thiosulfate/3-mercaptopyruvate sulfurtransferase: Y958_19240.
* D-Glucose 1-phosphate <=> UDP-glucose. UTP + D-Glucose 1-phosphate <=> Diphosphate + UDP-glucose (R00289, EC 2.7.7.9). Catalysed by UTP--glucose-1-phosphate uridylyltransferase: galU (Y958_07320).
* UDP-glucose <=> UDP-glucuronate. UDP-glucose + H2O + 2 NAD+ <=> UDP-glucuronate + 2 NADH + 2 H+ (R00286, EC 1.1.1.22). Catalysed by UDPglucose 6-dehydrogenase: Y958_07325.
* O-Phospho-L-serine <=> L-Serine. O-Phospho-L-serine + H2O <=> L-Serine + Orthophosphate (R00582, EC 3.1.3.3). Catalysed by phosphoserine phosphatase: serB (Y958_03395).
* Ethanol <=> Acetaldehyde. Ethanol + NADP+ <=> Acetaldehyde + NADPH + H+ (R00746, EC 1.1.1.2). Catalysed by alcohol dehydrogenase (NADP+): Y958_17700.
* Ethanol <=> Acetaldehyde. Ethanol + NAD+ <=> Acetaldehyde + NADH + H+ (R00754, EC 1.1.1.1). Catalysed by S-(hydroxymethyl)glutathione dehydrogenase / alcohol dehydrogenase: Y958_19165; alcohol dehydrogenase, propanol-preferring: Y958_09605, Y958_15485, Y958_21645, Y958_30585.
* D-Fructose 1-phosphate <=> Glycerone phosphate. D-Fructose 1-phosphate <=> Glycerone phosphate + D-Glyceraldehyde (R02568, EC 4.1.2.13). Catalysed by fructose-bisphosphate aldolase, class II: Y958_13950; fructose-bisphosphate aldolase, class I: Y958_09580.
* alpha-D-Glucose <=> beta-D-Glucose (R01602, EC 5.1.3.3). Catalysed by aldose 1-epimerase: Y958_17445, Y958_31155.
* beta-D-Glucose <=> beta-D-Glucose 6-phosphate. ATP + beta-D-Glucose <=> ADP + beta-D-Glucose 6-phosphate (R01600, EC 2.7.1.2). Catalysed by glucokinase: Y958_09835.
* alpha-D-Glucose <=> alpha-D-Glucose 6-phosphate. ATP + alpha-D-Glucose <=> ADP + alpha-D-Glucose 6-phosphate (R01786, EC 2.7.1.2). Catalysed by glucokinase: Y958_09835.
* Butanoyl-CoA <=> Crotonoyl-CoA. Butanoyl-CoA + FAD <=> FADH2 + Crotonoyl-CoA (R01175, EC 1.3.8.1). Catalysed by butyryl-CoA dehydrogenase: Y958_19000.
* myo-Inositol <=> 2,4,6/3,5-Pentahydroxycyclohexanone. myo-Inositol + NAD+ <=> 2,4,6/3,5-Pentahydroxycyclohexanone + NADH + H+ (R01183, EC 1.1.1.18). Catalysed by myo-inositol 2-dehydrogenase / D-chiro-inositol 1-dehydrogenase: iolG (Y958_30120).
* 2,4,6/3,5-Pentahydroxycyclohexanone <=> 3D-3,5/4-Trihydroxycyclohexane-1,2-dione. 2,4,6/3,5-Pentahydroxycyclohexanone <=> 3D-3,5/4-Trihydroxycyclohexane-1,2-dione + H2O (R02782, EC 4.2.1.44). Catalysed by inosose dehydratase: iolE (Y958_30100).
* 3D-3,5/4-Trihydroxycyclohexane-1,2-dione <=> 5-Deoxy-D-glucuronate. 3D-3,5/4-Trihydroxycyclohexane-1,2-dione + H2O <=> 5-Deoxy-D-glucuronate (R08603, EC 3.7.1.22). Catalysed by 3D-(3,5/4)-trihydroxycyclohexane-1,2-dione acylhydrolase (decyclizing): iolD (Y958_30105).
* 5-Deoxy-D-glucuronate <=> 2-Deoxy-5-keto-D-gluconic acid (R08503, EC 5.3.1.30). Catalysed by 5-deoxy-glucuronate isomerase: iolB (Y958_30095).
* 2-Deoxy-5-keto-D-gluconic acid <=> 2-Deoxy-5-keto-D-gluconic acid 6-phosphate. 2-Deoxy-5-keto-D-gluconic acid + ATP <=> 2-Deoxy-5-keto-D-gluconic acid 6-phosphate + ADP (R05661, EC 2.7.1.92). Catalysed by 5-dehydro-2-deoxygluconokinase: iolC (Y958_30110).
* Benzoyl phosphate <=> Benzoate. Benzoyl phosphate + H2O <=> Benzoate + Orthophosphate (R01421, EC 3.6.1.7). Catalysed by acylphosphatase: Y958_08995.
* D-Glucuronate <=> D-Fructuronate (R01482, EC 5.3.1.12). Catalysed by glucuronate isomerase: Y958_07635.
* Pyridoxine <=> Pyridoxal. Pyridoxine + NADP+ <=> Pyridoxal + NADPH + H+ (R01708, EC 1.1.1.65). Catalysed by pyridoxine 4-dehydrogenase: Y958_00315.
* Pyridoxamine <=> Pyridoxal. Pyridoxamine + H2O + Oxygen <=> Pyridoxal + Ammonia + Hydrogen peroxide (R01710, EC 1.4.3.5). Catalysed by pyridoxamine 5'-phosphate oxidase: pdxH (Y958_03660).
* Pyridoxine <=> Pyridoxal. Pyridoxine + Oxygen <=> Pyridoxal + Hydrogen peroxide (R01711, EC 1.4.3.5). Catalysed by pyridoxamine 5'-phosphate oxidase: pdxH.
* L-Homoserine <=> O-Phospho-L-homoserine. ATP + L-Homoserine <=> ADP + O-Phospho-L-homoserine (R01771, EC 2.7.1.39). Catalysed by homoserine kinase type II: Y958_10575.
* O-Phospho-L-homoserine <=> L-Threonine. O-Phospho-L-homoserine + H2O <=> L-Threonine + Orthophosphate (R01466, EC 4.2.3.1). Catalysed by threonine synthase: Y958_10630.
* L-Threonine <=> Glycine. L-Threonine <=> Glycine + Acetaldehyde (R00751, EC 4.1.2.48). Catalysed by threonine aldolase: Y958_00790, Y958_03490, Y958_25595.
* L-Homoserine <=> L-Aspartate 4-semialdehyde. L-Homoserine + NAD+ <=> L-Aspartate 4-semialdehyde + NADH + H+ (R01773, EC 1.1.1.3). Catalysed by homoserine dehydrogenase: Y958_14470.
* L-Homoserine <=> L-Aspartate 4-semialdehyde. L-Homoserine + NADP+ <=> L-Aspartate 4-semialdehyde + NADPH + H+ (R01775, EC 1.1.1.3). Catalysed by homoserine dehydrogenase: Y958_14470.
* L-Homoserine <=> O-Succinyl-L-homoserine. Succinyl-CoA + L-Homoserine <=> CoA + O-Succinyl-L-homoserine (R01777, EC 2.3.1.46). Catalysed by homoserine O-acetyltransferase/O-succinyltransferase: Y958_11325, Y958_11950, Y958_20880.
* Androstenedione <=> Androsta-1,4-diene-3,17-dione. Androstenedione + Acceptor <=> Androsta-1,4-diene-3,17-dione + Reduced acceptor (R09884, EC 1.3.99.4). Catalysed by 3-oxosteroid 1-dehydrogenase: Y958_14880.
* 3-Hydroxy-9,10-secoandrosta-1,3,5(10)-triene-9,17-dione <=> 3,4-Dihydroxy-9,10-secoandrosta-1,3,5(10)-triene-9,17-dione. 3-Hydroxy-9,10-secoandrosta-1,3,5(10)-triene-9,17-dione + Reduced FMN + Oxygen <=> 3,4-Dihydroxy-9,10-secoandrosta-1,3,5(10)-triene-9,17-dione + FMN + H2O (R09819, EC 1.14.14.12). Catalysed by 3-hydroxy-9,10-secoandrosta-1,3,5(10)-triene-9,17-dione monooxygenase: Y958_15320, Y958_27290.
* 3-[(3aS,4S,7aS)-7a-Methyl-1,5-dioxo-octahydro-1H-inden-4-yl]propanoate <=> 3-[(3aS,4S,7aS)-7a-Methyl-1,5-dioxo-octahydro-1H-inden-4-yl]propanoyl-CoA. ATP + 3-[(3aS,4S,7aS)-7a-Methyl-1,5-dioxo-octahydro-1H-inden-4-yl]propanoate + CoA <=> AMP + Diphosphate + 3-[(3aS,4S,7aS)-7a-Methyl-1,5-dioxo-octahydro-1H-inden-4-yl]propanoyl-CoA (R10769, EC 6.2.1.41). Catalysed by HIP---CoA ligase: Y958_14665.
* L-Rhamnofuranose <=> L-Rhamnono-1,4-lactone. L-Rhamnofuranose + NAD+ <=> L-Rhamnono-1,4-lactone + NADH + H+ (R03942, EC 1.1.1.173). Catalysed by L-rhamnose 1-dehydrogenase: Y958_05065.
* L-Rhamnonate <=> 2-Dehydro-3-deoxy-L-rhamnonate. L-Rhamnonate <=> 2-Dehydro-3-deoxy-L-rhamnonate + H2O (R03774, EC 4.2.1.90). Catalysed by L-rhamnonate dehydratase: Y958_05045.
* 2-Dehydro-3-deoxy-L-rhamnonate <=> 2,4-Diketo-3-deoxy-L-fuconate. 2-Dehydro-3-deoxy-L-rhamnonate + NAD+ <=> 2,4-Diketo-3-deoxy-L-fuconate + NADH + H+ (R11339, EC 1.1.1.401). Catalysed by 2-dehydro-3-deoxy-L-rhamnonate dehydrogenase (NAD+): Y958_05035.
* 2,4-Diketo-3-deoxy-L-fuconate <=> (S)-Lactate. 2,4-Diketo-3-deoxy-L-fuconate + H2O <=> (S)-Lactate + Pyruvate (R10691, EC 3.7.1.26). Catalysed by 2,4-didehydro-3-deoxy-L-rhamnonate hydrolase: Y958_04555, Y958_05040, Y958_15710, Y958_30840.
* D-Mannonate <=> D-Fructuronate. D-Mannonate + NAD+ <=> D-Fructuronate + NADH + H+ (R02454, EC 1.1.1.57). Catalysed by fructuronate reductase: Y958_07580.
* N-Succinyl-LL-2,6-diaminoheptanedioate <=> LL-2,6-Diaminoheptanedioate. N-Succinyl-LL-2,6-diaminoheptanedioate + H2O <=> Succinate + LL-2,6-Diaminoheptanedioate (R02734, EC 3.5.1.18). Catalysed by succinyl-diaminopimelate desuccinylase: Y958_01880.
* LL-2,6-Diaminoheptanedioate <=> meso-2,6-Diaminoheptanedioate (R02735, EC 5.1.1.7). Catalysed by diaminopimelate epimerase: Y958_10985.
* meso-2,6-Diaminoheptanedioate <=> L-Lysine. meso-2,6-Diaminoheptanedioate <=> L-Lysine + CO2 (R00451, EC 4.1.1.20). Catalysed by diaminopimelate decarboxylase: lysA (Y958_02380).
* 4-Hydroxy-3-methoxy-benzaldehyde <=> Vanillate. 4-Hydroxy-3-methoxy-benzaldehyde + NAD+ + H2O <=> Vanillate + NADH + H+ (R05699, EC 1.2.1.67). Catalysed by vanillin dehydrogenase: Y958_22065.
* Vanillate <=> 3,4-Dihydroxybenzoate. Vanillate + Oxygen + NADH + H+ <=> 3,4-Dihydroxybenzoate + NAD+ + H2O + Formaldehyde (R05274, EC 1.14.13.82). Catalysed by vanillate monooxygenase: Y958_28550; vanillate monooxygenase ferredoxin subunit: Y958_28560.
* L-Fuculose 1-phosphate <=> (S)-Lactaldehyde + Glycerone phosphate. L-Fuculose 1-phosphate <=> Glycerone phosphate + (S)-Lactaldehyde (R02262, EC 4.1.2.17). Catalysed by L-fuculose-phosphate aldolase: Y958_13575.
* D-Fructose <=> D-Fructose 1-phosphate. Protein N(pi)-phospho-L-histidine + D-Fructose <=> Protein histidine + D-Fructose 1-phosphate (R03232, EC 2.7.1.202). Catalysed by fructose PTS system EIIBC or EIIC component: Y958_14960.
* 2-Carboxy-2,5-dihydro-5-oxofuran-2-acetate <=> 3-Carboxy-cis,cis-muconate (R03307, EC 5.5.1.2). Catalysed by 3-carboxy-cis,cis-muconate cycloisomerase: Y958_23370.
* 2-Carboxy-2,5-dihydro-5-oxofuran-2-acetate <=> 2-Oxo-2,3-dihydrofuran-5-acetate. 2-Carboxy-2,5-dihydro-5-oxofuran-2-acetate <=> 2-Oxo-2,3-dihydrofuran-5-acetate + CO2 (R03470, EC 4.1.1.44). Catalysed by 4-carboxymuconolactone decarboxylase: Y958_14800, pcaC (Y958_23380), Y958_28940, Y958_29045.
* D-Allose 6-phosphate <=> D-Allulose 6-phosphate (R09030, EC 5.3.1.6). Catalysed by ribose 5-phosphate isomerase B: rpiB.
* 3-Hydroxy-3-(4-methylpent-3-en-1-yl)glutaryl-CoA <=> 7-Methyl-3-oxo-6-octenoyl-CoA. 3-Hydroxy-3-(4-methylpent-3-en-1-yl)glutaryl-CoA <=> 7-Methyl-3-oxo-6-octenoyl-CoA + Acetate (R08090, EC 4.1.3.4). Catalysed by hydroxymethylglutaryl-CoA lyase: Y958_25440, Y958_30710.
* 7-Methyl-3-oxo-6-octenoyl-CoA <=> 5-Methylhex-4-enoyl-CoA + Acetyl-CoA. 7-Methyl-3-oxo-6-octenoyl-CoA + CoA <=> 5-Methylhex-4-enoyl-CoA + Acetyl-CoA (R08091, EC 2.3.1.16). Catalysed by acetyl-CoA acyltransferase: Y958_14765, Y958_02725.
* (2E)-5-Methylhexa-2,4-dienoyl-CoA <=> 3-Hydroxy-5-methylhex-4-enoyl-CoA. (2E)-5-Methylhexa-2,4-dienoyl-CoA + H2O <=> 3-Hydroxy-5-methylhex-4-enoyl-CoA (R08093, EC 4.2.1.17). Catalysed by enoyl-CoA hydratase: Y958_25815; 3-hydroxyacyl-CoA dehydrogenase / enoyl-CoA hydratase / 3-hydroxybutyryl-CoA epimerase: Y958_18470.
* 3-Hydroxy-5-methylhex-4-enoyl-CoA <=> 5-Methyl-3-oxo-4-hexenoyl-CoA. 3-Hydroxy-5-methylhex-4-enoyl-CoA + NAD+ <=> 5-Methyl-3-oxo-4-hexenoyl-CoA + NADH + H+ (R08094, EC 1.1.1.35). Catalysed by 3-hydroxyacyl-CoA dehydrogenase / enoyl-CoA hydratase / 3-hydroxybutyryl-CoA epimerase: Y958_18470.
* 5-Methyl-3-oxo-4-hexenoyl-CoA <=> 3-Methylcrotonyl-CoA. 5-Methyl-3-oxo-4-hexenoyl-CoA + CoA <=> 3-Methylcrotonyl-CoA + Acetyl-CoA (R08095, EC 2.3.1.16). Catalysed by acetyl-CoA acyltransferase: Y958_14765, Y958_02725.
* O-Phospho-L-serine <=> 3-Phosphonooxypyruvate. O-Phospho-L-serine + 2-Oxoglutarate <=> 3-Phosphonooxypyruvate + L-Glutamate (R04173, EC 2.6.1.52). Catalysed by phosphoserine aminotransferase: Y958_09435.
* 2,3,4,5-Tetrahydrodipicolinate <=> (2S,4S)-4-Hydroxy-2,3,4,5-tetrahydrodipicolinate. 2,3,4,5-Tetrahydrodipicolinate + NAD+ + H2O <=> (2S,4S)-4-Hydroxy-2,3,4,5-tetrahydrodipicolinate + NADH + H+ (R04198, EC 1.17.1.8). Catalysed by 4-hydroxy-tetrahydrodipicolinate reductase: Y958_00465.
* 2,3,4,5-Tetrahydrodipicolinate <=> (2S,4S)-4-Hydroxy-2,3,4,5-tetrahydrodipicolinate. 2,3,4,5-Tetrahydrodipicolinate + NADP+ + H2O <=> (2S,4S)-4-Hydroxy-2,3,4,5-tetrahydrodipicolinate + NADPH + H+ (R04199, EC 1.17.1.8). Catalysed by 4-hydroxy-tetrahydrodipicolinate reductase: Y958_00465.
* Protoanemonin <=> cis-Acetylacrylate. Protoanemonin + H2O <=> cis-Acetylacrylate (R05510, EC 3.1.1.45). Catalysed by carboxymethylenebutenolidase: Y958_00230, Y958_17170.
* 2,3,4,5-Tetrahydrodipicolinate <=> N-Succinyl-2-L-amino-6-oxoheptanedioate. Succinyl-CoA + 2,3,4,5-Tetrahydrodipicolinate + H2O <=> CoA + N-Succinyl-2-L-amino-6-oxoheptanedioate (R04365, EC 2.3.1.117). Catalysed by 2,3,4,5-tetrahydropyridine-2,6-dicarboxylate N-succinyltransferase: dapD (Y958_01885).
* N-Succinyl-LL-2,6-diaminoheptanedioate <=> N-Succinyl-2-L-amino-6-oxoheptanedioate. N-Succinyl-LL-2,6-diaminoheptanedioate + 2-Oxoglutarate <=> N-Succinyl-2-L-amino-6-oxoheptanedioate + L-Glutamate (R04475, EC 2.6.1.17). Catalysed by acetylornithine/N-succinyldiaminopimelate aminotransferase: Y958_12645; N-succinyldiaminopimelate aminotransferase: Y958_10520.
* cis-4-Carboxymethylenebut-2-en-4-olide <=> 2-Maleylacetate. cis-4-Carboxymethylenebut-2-en-4-olide + H2O <=> 2-Maleylacetate (R03893, EC 3.1.1.45). Catalysed by carboxymethylenebutenolidase: Y958_00230, Y958_17170.
* 1,2-Dichloroethane <=> 2-Chloroethanol. 1,2-Dichloroethane + H2O <=> 2-Chloroethanol + Hydrochloric acid (R05284, EC 3.8.1.5). Catalysed by haloalkane dehalogenase: Y958_03260.
* Chloroacetaldehyde <=> Chloroacetic acid. Chloroacetaldehyde + NAD+ + H2O <=> Chloroacetic acid + NADH + H+ (R05286, EC 1.2.1.3). Catalysed by aldehyde dehydrogenase (NAD+): Y958_14670, Y958_15025, Y958_23905, Y958_26435, Y958_27190.
* Chloroacetic acid <=> Glycolate. Chloroacetic acid + H2O <=> Glycolate + Hydrochloric acid (R05287, EC 3.8.1.2, 3.8.1.3). Catalysed by 2-haloacid dehalogenase: Y958_02255, Y958_26460; haloacetate dehalogenase: Y958_12725, Y958_15715, Y958_15875.
* 2-Chloroethanol <=> Chloroacetaldehyde. 2-Chloroethanol + 2 Ferricytochrome cL <=> Chloroacetaldehyde + 2 Ferrocytochrome cL + 2 H+ (R09128, EC 1.1.2.7). Catalysed by methanol dehydrogenase (cytochrome c) subunit 1: Y958_26265; methanol dehydrogenase (cytochrome c) subunit 2: Y958_26250.
* trans-1,3-Dichloropropene <=> trans-3-Chloro-2-propene-1-ol. trans-1,3-Dichloropropene + H2O <=> trans-3-Chloro-2-propene-1-ol + Hydrochloric acid (R05367, EC 3.8.1.5). Catalysed by haloalkane dehalogenase: Y958_03260.
* trans-3-Chloro-2-propene-1-ol <=> trans-3-Chloroallyl aldehyde. trans-3-Chloro-2-propene-1-ol + NAD+ <=> trans-3-Chloroallyl aldehyde + NADH + H+ (R05233, EC 1.1.1.1). Catalysed by S-(hydroxymethyl)glutathione dehydrogenase / alcohol dehydrogenase: Y958_19165; alcohol dehydrogenase, propanol-preferring: Y958_09605, Y958_15485, Y958_21645, Y958_30585.
* trans-3-Chloroallyl aldehyde <=> trans-3-Chloroacrylic acid. trans-3-Chloroallyl aldehyde + H2O <=> trans-3-Chloroacrylic acid + 2 H+ (R05237, EC 1.2.1.3). Catalysed by aldehyde dehydrogenase (NAD+): Y958_14670, Y958_15025, Y958_23905, Y958_26435, Y958_27190.
* cis-1,3-Dichloropropene <=> cis-3-Chloro-2-propene-1-ol. cis-1,3-Dichloropropene + H2O <=> cis-3-Chloro-2-propene-1-ol + Hydrochloric acid (R05368, EC 3.8.1.5). Catalysed by haloalkane dehalogenase: Y958_03260.
* cis-3-Chloro-2-propene-1-ol <=> cis-3-Chloroallyl aldehyde. cis-3-Chloro-2-propene-1-ol + NAD+ <=> cis-3-Chloroallyl aldehyde + NADH + H+ (R05234, EC 1.1.1.1). Catalysed by S-(hydroxymethyl)glutathione dehydrogenase / alcohol dehydrogenase: Y958_19165; alcohol dehydrogenase, propanol-preferring: Y958_09605, Y958_15485, Y958_21645, Y958_30585.
* cis-3-Chloroallyl aldehyde <=> cis-3-Chloroacrylic acid. cis-3-Chloroallyl aldehyde + H2O <=> cis-3-Chloroacrylic acid + 2 H+ (R05238, EC 1.2.1.3). Catalysed by aldehyde dehydrogenase (NAD+): Y958_14670, Y958_15025, Y958_23905, Y958_26435, Y958_27190.
* 1,3,4,6-Tetrachloro-1,4-cyclohexadiene <=> 2,4,5-Trichloro-2,5-cyclohexadiene-1-ol. 1,3,4,6-Tetrachloro-1,4-cyclohexadiene + H2O <=> 2,4,5-Trichloro-2,5-cyclohexadiene-1-ol + Hydrochloric acid (R05369, EC 3.8.1.5). Catalysed by haloalkane dehalogenase: Y958_03260.
* 2,4,5-Trichloro-2,5-cyclohexadiene-1-ol <=> 2,5-Dichloro-2,5-cyclohexadiene-1,4-diol. 2,4,5-Trichloro-2,5-cyclohexadiene-1-ol + H2O <=> 2,5-Dichloro-2,5-cyclohexadiene-1,4-diol + Hydrochloric acid (R05370, EC 3.8.1.5). Catalysed by haloalkane dehalogenase: Y958_03260.
* Phenylacetaldehyde <=> Phenylacetic acid. Phenylacetaldehyde + NAD+ + H2O <=> Phenylacetic acid + NADH + H+ (R02536, EC 1.2.1.39). Catalysed by phenylacetaldehyde dehydrogenase: Y958_15280, Y958_15340, Y958_28995.
* Benzoylacetyl-CoA <=> Benzoyl-CoA. Benzoylacetyl-CoA + CoA <=> Benzoyl-CoA + Acetyl-CoA (R05506, EC 2.3.1.16). Catalysed by acetyl-CoA acyltransferase: Y958_14765, Y958_02725.
* 3-(3-Hydroxyphenyl)propanoic acid <=> 3-(2,3-Dihydroxyphenyl)propanoate. 3-(3-Hydroxyphenyl)propanoic acid + Oxygen + NADH + H+ <=> 3-(2,3-Dihydroxyphenyl)propanoate + H2O + NAD+ (R06786, EC 1.14.13.127). Catalysed by 3-(3-hydroxy-phenyl)propionate hydroxylase: Y958_15695, Y958_23620.
* Phenylpropanoate <=> cis-3-(Carboxy-ethyl)-3,5-cyclo-hexadiene-1,2-diol. Phenylpropanoate + Oxygen + NADH + H+ <=> cis-3-(Carboxy-ethyl)-3,5-cyclo-hexadiene-1,2-diol + NAD+ (R06782, EC 1.14.12.19). Catalysed by 3-phenylpropionate/trans-cinnamate dioxygenase ferredoxin reductase component: Y958_14945, Y958_23925.
* cis-2-Chloro-4-carboxymethylenebut-2-en-1,4-olide <=> 2-Chloromaleylacetate. cis-2-Chloro-4-carboxymethylenebut-2-en-1,4-olide + H2O <=> 2-Chloromaleylacetate (R05511, EC 3.1.1.45). Catalysed by carboxymethylenebutenolidase: Y958_00230, Y958_17170.
* trans-4-Carboxymethylenebut-2-en-4-olide <=> 2-Maleylacetate. trans-4-Carboxymethylenebut-2-en-4-olide + H2O <=> 2-Maleylacetate (R06838, EC 3.1.1.45). Catalysed by carboxymethylenebutenolidase: Y958_00230, Y958_17170.
* D-Mannonate <=> 2-Dehydro-3-deoxy-D-gluconate. D-Mannonate <=> 2-Dehydro-3-deoxy-D-gluconate + H2O (R05606, EC 4.2.1.8). Catalysed by mannonate dehydratase: Y958_11985, Y958_24780.
* Ferulate <=> Feruloyl-CoA. Ferulate + CoA + ATP <=> Feruloyl-CoA + Products of ATP breakdown (R05744, EC 6.2.1.34). Catalysed by trans-feruloyl-CoA synthase: Y958_25515, Y958_29940.
* N-Cyclohexylformamide <=> Cyclohexyl isocyanide. N-Cyclohexylformamide <=> Cyclohexyl isocyanide + H2O (R05771, EC 4.2.1.103). Catalysed by cyclohexyl-isocyanide hydratase: Y958_15830.
* 2,5-Dichloro-carboxymethylenebut-2-en-4-olide <=> 2,5-Dichloro-4-oxohex-2-enedioate. 2,5-Dichloro-carboxymethylenebut-2-en-4-olide + H2O <=> 2,5-Dichloro-4-oxohex-2-enedioate (R06835, EC 3.1.1.45). Catalysed by carboxymethylenebutenolidase: Y958_00230, Y958_17170.
* 4-Hydroxyphenacyl alcohol <=> 4-Hydroxybenzoate. 4-Hydroxyphenacyl alcohol + Oxygen <=> 4-Hydroxybenzoate + Formate (R01305, EC 1.13.11.41). Catalysed by 2,4'-dihydroxyacetophenone dioxygenase: Y958_22300.
* 1-Hydroxymethylnaphthalene <=> 1-Naphthaldehyde. 1-Hydroxymethylnaphthalene + NAD+ <=> 1-Naphthaldehyde + NADH + H+ (R06917, EC 1.1.1.1). Catalysed by S-(hydroxymethyl)glutathione dehydrogenase / alcohol dehydrogenase: Y958_19165; alcohol dehydrogenase, propanol-preferring: Y958_09605, Y958_15485, Y958_21645, Y958_30585.
* (2-Naphthyl)methanol <=> 2-Naphthaldehyde. (2-Naphthyl)methanol + NAD+ <=> 2-Naphthaldehyde + NADH + H+ (R06927, EC 1.1.1.1). Catalysed by S-(hydroxymethyl)glutathione dehydrogenase / alcohol dehydrogenase: Y958_19165; alcohol dehydrogenase, propanol-preferring: Y958_09605, Y958_15485, Y958_21645, Y958_30585.
* 2-Phenylacetamide <=> Phenylacetic acid. 2-Phenylacetamide + H2O <=> Phenylacetic acid + Ammonia (R02540, EC 3.5.1.4). Catalysed by amidase: Y958_15010.
* Phenylacetonitrile <=> Phenylacetic acid. Phenylacetonitrile + 2 H2O <=> Phenylacetic acid + Ammonia (R07855, EC 3.5.5.1). Catalysed by nitrilase: Y958_15290.
* beta-1,2,3,4,5,6-Hexachlorocyclohexane <=> beta-2,3,4,5,6-Pentachlorocyclohexanol. beta-1,2,3,4,5,6-Hexachlorocyclohexane + H2O <=> beta-2,3,4,5,6-Pentachlorocyclohexanol + Hydrochloric acid (R07669, EC 3.8.1.5). Catalysed by haloalkane dehalogenase: Y958_03260.
* beta-2,3,4,5,6-Pentachlorocyclohexanol <=> beta-2,3,5,6-Tetrachloro-1,4-cyclohexanediol. beta-2,3,4,5,6-Pentachlorocyclohexanol + H2O <=> beta-2,3,5,6-Tetrachloro-1,4-cyclohexanediol + Hydrochloric acid (R07670, EC 3.8.1.5). Catalysed by haloalkane dehalogenase: Y958_03260.
* Benzonitrile <=> Benzoate. Benzonitrile + 2 H2O <=> Benzoate + Ammonia (R05591, EC 3.5.5.1). Catalysed by nitrilase: Y958_15290.
* Benzamide <=> Benzoate. Benzamide + H2O <=> Benzoate + Ammonia (R05590, EC 3.5.1.4). Catalysed by amidase: Y958_15010.
* Trinitrotoluene <=> 4-Hydroxylamino-2,6-dinitrotoluene. Trinitrotoluene + 2 NADPH + 2 H+ <=> 4-Hydroxylamino-2,6-dinitrotoluene + 2 NADP+ + H2O (R08014, EC 1.-.-.-). Catalysed by N-ethylmaleimide reductase: Y958_09850.
* 2,4-Diamino-6-nitrotoluene <=> 2,4-Diamino-6-hydroxylaminotoluene (R08034, EC 1.12.99.6). Catalysed by hydrogenase large subunit: Y958_15515; hydrogenase small subunit: Y958_15510; uptake hydrogenase small subunit: Y958_15600; uptake hydrogenase large subunit: Y958_15605.
* Trinitrotoluene <=> 4-Hydroxylamino-2,6-dinitrotoluene. Trinitrotoluene + 2 NADH + 2 H+ <=> 4-Hydroxylamino-2,6-dinitrotoluene + 2 NAD+ + H2O (R08017, EC 1.-.-.-). Catalysed by N-ethylmaleimide reductase: Y958_09850.
* Trinitrotoluene <=> 2-Hydroxylamino-4,6-dinitrotoluene. Trinitrotoluene + 2 NADH + 2 H+ <=> 2-Hydroxylamino-4,6-dinitrotoluene + 2 NAD+ + H2O (R08042, EC 1.-.-.-). Catalysed by N-ethylmaleimide reductase: Y958_09850.
* 5-Fluoromuconolactone <=> 2-Maleylacetate. 5-Fluoromuconolactone + H2O <=> 2-Maleylacetate + Hydrofluoric acid (R08120, EC 3.1.1.45). Catalysed by carboxymethylenebutenolidase: Y958_00230, Y958_17170.
* 4-Fluoromuconolactone <=> 2-Maleylacetate. 4-Fluoromuconolactone + H2O <=> 2-Maleylacetate + Hydrofluoric acid (R08121, EC 3.1.1.45). Catalysed by carboxymethylenebutenolidase: Y958_00230, Y958_17170.
* L-Fucose <=> L-Fucono-1,5-lactone. L-Fucose + NAD+ <=> L-Fucono-1,5-lactone + NADH + H+ (R08926, EC 1.1.1.122). Catalysed by D-threo-aldose 1-dehydrogenase: Y958_25355, Y958_30845.
* L-Fucono-1,5-lactone <=> L-Fuconate. L-Fucono-1,5-lactone + H2O <=> L-Fuconate (R10689, EC 3.1.1.120). Catalysed by L-fucono-1,5-lactonase: Y958_25330.
* 2-Dehydro-3-deoxy-L-fuconate <=> 2,4-Diketo-3-deoxy-L-fuconate. 2-Dehydro-3-deoxy-L-fuconate + NAD+ <=> 2,4-Diketo-3-deoxy-L-fuconate + NADH + H+ (R10690, EC 1.1.1.434). Catalysed by 2-dehydro-3-deoxy-L-fuconate 4-dehydrogenase: Y958_25340, Y958_30850.
* Ethanol <=> Acetaldehyde. Ethanol + 2 Ferricytochrome cL <=> Acetaldehyde + 2 Ferrocytochrome cL + 2 H+ (R09127, EC 1.1.2.7). Catalysed by methanol dehydrogenase (cytochrome c) subunit 1: Y958_26265; methanol dehydrogenase (cytochrome c) subunit 2: Y958_26250.
* 2,3,5-Trichlorodienelactone <=> 2,3,5-Trichloromaleylacetate. 2,3,5-Trichlorodienelactone + H2O <=> 2,3,5-Trichloromaleylacetate (R09136, EC 3.1.1.45). Catalysed by carboxymethylenebutenolidase: Y958_00230, Y958_17170.
* 3-Chloro-2-methyldienelactone <=> 3-Chloro-2-methylmaleylacetate. 3-Chloro-2-methyldienelactone + H2O <=> 3-Chloro-2-methylmaleylacetate (R09220, EC 3.1.1.45). Catalysed by carboxymethylenebutenolidase: Y958_00230, Y958_17170.
* 2-Chloro-5-methyl-cis-dienelactone <=> 2-Chloro-5-methylmaleylacetate. 2-Chloro-5-methyl-cis-dienelactone + H2O <=> 2-Chloro-5-methylmaleylacetate (R09222, EC 3.1.1.45). Catalysed by carboxymethylenebutenolidase: Y958_00230, Y958_17170.
* 1D-chiro-Inositol <=> 1-Keto-D-chiro-inositol. 1D-chiro-Inositol + NAD+ <=> 1-Keto-D-chiro-inositol + NADH + H+ (R09951, EC 1.1.1.369). Catalysed by myo-inositol 2-dehydrogenase / D-chiro-inositol 1-dehydrogenase: iolG.
* Methanesulfonic acid <=> Sulfite. Methanesulfonic acid + Reduced FMN + Oxygen <=> FMN + Sulfite + H2O + Formaldehyde (R10206, EC 1.14.14.34, 1.14.14.5). Catalysed by FMN reductase: Y958_05195; alkanesulfonate monooxygenase: Y958_18760, ssuD (Y958_25770).
* L-Rhamnose <=> L-Rhamnono-1,4-lactone. L-Rhamnose + NADP+ <=> L-Rhamnono-1,4-lactone + NADPH + H+ (R10788, EC 1.1.1.377, 1.1.1.378). Catalysed by L-rhamnose 1-dehydrogenase: Y958_05065.
* L-Rhamnose <=> L-Rhamnono-1,4-lactone. L-Rhamnose + NAD+ <=> L-Rhamnono-1,4-lactone + NADH + H+ (R10995, EC 1.1.1.378). Catalysed by L-rhamnose 1-dehydrogenase: Y958_05065.
* 3,24-Dioxocholest-4-en-26-oyl-CoA <=> 3-Oxochol-4-en-24-oyl-CoA. 3,24-Dioxocholest-4-en-26-oyl-CoA + CoA <=> 3-Oxochol-4-en-24-oyl-CoA + Propanoyl-CoA (R13467, EC 2.3.1.16). Catalysed by acetyl-CoA acyltransferase: Y958_14765, Y958_02725.
* 3,22-Dioxochol-4-en-24-oyl-CoA <=> 3-Oxopregnene-20-carboxyl-CoA. 3,22-Dioxochol-4-en-24-oyl-CoA + CoA <=> 3-Oxopregnene-20-carboxyl-CoA + Acetyl-CoA (R13471, EC 2.3.1.16). Catalysed by acetyl-CoA acyltransferase: Y958_14765, Y958_02725.
* 3-[(3aS,4S,5R,7aS)-5-Hydroxy-7a-methyl-1-oxooctahydro-1H-inden-4-yl]-3-oxopropanoyl-CoA <=> (3aS,4S,5R,7aS)-5-Hydroxy-7a-methyl-1-oxooctahydro-1H-indene-4-carboxyl-CoA + Acetyl-CoA. 3-[(3aS,4S,5R,7aS)-5-Hydroxy-7a-methyl-1-oxooctahydro-1H-inden-4-yl]-3-oxopropanoyl-CoA + CoA <=> (3aS,4S,5R,7aS)-5-Hydroxy-7a-methyl-1-oxooctahydro-1H-indene-4-carboxyl-CoA + Acetyl-CoA (R13479, EC 2.3.1.16). Catalysed by acetyl-CoA acyltransferase: Y958_14765, Y958_02725.
* 9-Carboxy-6-methyl-3,7-dioxononanoyl-CoA <=> 7-Carboxy-4-methyl-5-oxoheptanoyl-CoA. 9-Carboxy-6-methyl-3,7-dioxononanoyl-CoA + CoA <=> 7-Carboxy-4-methyl-5-oxoheptanoyl-CoA + Acetyl-CoA (R13483, EC 2.3.1.16). Catalysed by acetyl-CoA acyltransferase: Y958_14765, Y958_02725.

## Other genes on the map
* Y958_07630: 5-dehydro-4-deoxy-D-glucuronate isomerase [K01815; EC 5.3.1.17]
* Y958_04230: ferredoxin [K04755]
* Y958_05525: ferredoxin [K04755]
* Y958_14640: ferredoxin [K04755]
* Y958_14935: 2Fe-2S ferredoxin [K04755]
* Y958_21030: 2Fe-2S ferredoxin [K04755]
* Y958_23930: ferredoxin [K04755]
* moxJ (Y958_26260): methanol oxidation system protein MoxJ [K16254]
* moxG (Y958_26255): cytochrome c(L), periplasmic [K16255]
* Y958_26235: nonribosomal peptide synthetase MxaA [K16256]
* Y958_26230: VWA domain-containing protein [K16257]
* Y958_26225: MxaK protein [K16258]
* Y958_26220: hypothetical protein [K16259]
* Y958_26215: MxaD protein [K16260]
* Y958_22070: p-hydroxycinnamoyl CoA hydratase/lyase [K18383; EC 4.1.2.61]
* Y958_28945: p-hydroxycinnamoyl CoA hydratase/lyase [K18383; EC 4.1.2.61]
* Y958_29935: p-hydroxycinnamoyl CoA hydratase/lyase [K18383; EC 4.1.2.61]
* Y958_29985: hypothetical protein [K29028; EC 5.1.3.29]

## Modules complete in this genome
* Pentose phosphate pathway, non-oxidative phase, fructose-6P => ribose-5P (M00007)
* Assimilatory sulfate reduction, sulfate => H2S (M00176)
* Assimilatory nitrate reduction, nitrate => ammonia (M00531)
* Phosphate acetyltransferase-acetate kinase pathway, acetyl-CoA => acetate (M00579)
* CAM (Crassulacean acid metabolism), dark (M00168)
* Reductive pentose phosphate cycle (Calvin cycle) (M00165)
* CAM (Crassulacean acid metabolism), light (M00169)
* Nitrogen fixation, nitrogen => ammonia (M00175)
